Xylene degradation in Thermincola carboxydiphila
Subsystem of Thermincola_ferriacetica (FreilichLab/Supplementary_methanogenesis), a genome-scale metabolic model of Thermincola carboxydiphila. It holds 15 reactions and 2 genes.
The model file names no subsystems; reactions are grouped by the subsystem or pathway that their identifiers have in BiGG, VMH, KEGG or MetaCyc, so a group may be only a fragment of its pathway.

reaction | equation | compartment | EC | gene rule | PMID
propanal NAD plus oxidoreductase CoA acylating | CoA + Propanal + NAD ⇌ H+ + NADH + Propionyl-CoA | cytosol_0 | 1.2.1.-, 1.2.1.87 | fig_6666666_907786_peg_2599 | -
2-Hydroxy-6-oxo-7-methylocta-2,4-dienoate acylhydrolase | H2O + 2-Hydroxy-6-oxo-7-methylocta-2,4-dienoate ⇌ Isobutyrate + Oxopent-4-enoate + H+ | cytosol_0 | 3.7.1.- | fig_6666666_907786_peg_623 | -
2-hydroxymuconic semi-aldehyde (m-xylene) | Oxopent-4-enoate + Acetate + H+ ⇌ 2-Hydroxy-6-oxo-hept-2,4-dienoate + H2O | cytosol_0 | 3.7.1.- | fig_6666666_907786_peg_623 | -
toluene monooxygenase (pWW0) | p-Xylene + H+ + NADH + O2 → H2O + 4-Tolylcarbinol + NAD | cytosol_0 | 1.14.15.- | - | -
4-Methylbenzyl alcohol:NAD+ oxidoreductase | 4-Tolylcarbinol + NAD → H+ + NADH + p-Tolualdehyde | cytosol_0 | 1.1.1.90 | - | -
p-Methylbenzaldehyde:NADP+ oxidoreductase | NADP + H2O + p-Tolualdehyde → NADPH + Toluate + 2 H+ | cytosol_0 | 1.2.1.28, 1.2.1.7 | - | -
toluene monooxygenase (pWW0) | H+ + NADH + O2 + m-Xylene → 3-methylbenzylalcohol + H2O + NAD | cytosol_0 | 1.14.15.- | - | -
Benzyl alcohol dehydrogenase | 3-methylbenzylalcohol + NAD → H+ + NADH + m-Tolualdehyde | cytosol_0 | 1.1.1.90 | - | -
rxn03935 | NADP + H2O + m-Tolualdehyde → NADPH + 2 H+ + m-toluate | cytosol_0 | 1.2.1.28, 1.2.1.7 | - | -
rxn03742 | o-Xylene + H+ + NADH + O2 → 2-Methylbenzyl alcohol + H2O + NAD | cytosol_0 | 1.14.15.- | - | -
rxn03650 | 2-Methylbenzyl alcohol + NAD → o-Tolualdehyde + H+ + NADH | cytosol_0 | 1.1.1.90 | - | -
rxn03934 | o-Tolualdehyde + NADP + H2O → NADPH + 2 H+ + o-Toluate | cytosol_0 | 1.2.1.28, 1.2.1.7 | - | -
rxn03728 | H+ + NADH + o-Toluate + O2 → NAD + 1,2-Dihydroxy-6-methylcyclohexa-3,5-dienecarboxylate | cytosol_0 | 1.14.12.- | - | -
1,2-Dihydroxy-6-methylcyclohexa-3,5-dienecarboxylate:NAD+ oxidoreductase (decarboxylating) | NAD + 1,2-Dihydroxy-6-methylcyclohexa-3,5-dienecarboxylate → NADH + CO2 + 3-Methylcatechol | cytosol_0 | 1.3.1.68 | - | -
3-Methylcatechol:oxygen 2,3-oxidoreductase(decyclizing) | 3-Methylcatechol + O2 → 2-Hydroxy-6-oxo-hept-2,4-dienoate + H+ | cytosol_0 | 1.13.11.2 | - | -

Genes: fig_6666666_907786_peg_2599, fig_6666666_907786_peg_623